One subsystem of Lactobacillus parabuchneri strain FAM21829 (Tjmoutinho/Lactobacillus), a genome-scale metabolic model of Lentilactobacillus parabuchneri: 15 reactions and 14 genes.
The model file names no subsystems; reactions are grouped by the subsystem or pathway that their identifiers have in BiGG, VMH, KEGG or MetaCyc, so a group may be only a fragment of its pathway.

1. Methylthioadenosine methylthioribohydrolase, EC 3.2.2.16, 3.2.2.9
   H2O + 5-Methylthioadenosine ⇌ Adenine + 5-Methylthio-D-ribose  (cytosol)
   Genes: 152331_._19_._peg_._75 and 152331_._19_._peg_._75

2. S-Adenosyl-L-homocysteine homocysteinylribohydrolase, EC 3.2.2.9
   H2O + S-Adenosyl-homocysteine ⇌ Adenine + S-Ribosylhomocysteine  (cytosol)
   Genes: 152331_._19_._peg_._75 and 152331_._19_._peg_._75

3. Acetyl-CoA:L-homoserine O-acetyltransferase, EC 2.3.1.31
   Acetyl-CoA + L-Homoserine → CoA + O-Acetyl-L-homoserine  (cytosol)
   Genes: 152331_._19_._peg_._1466

4. O-acetyl-L-homoserine acetate-lyase (L-homocysteine forming)
   H2S2O3 + O-Acetyl-L-homoserine + trdrd → Acetate + H+ + Sulfite + Homocysteine + trdox  (cytosol)
   Genes: 152331_._19_._peg_._1464

5. O-Acetyl-L-homoserine succinate-lyase (adding cysteine), EC 2.5.1.48
   L-Cysteine + O-Acetyl-L-homoserine ⇌ Acetate + H+ + Cystathionine  (cytosol)
   Genes: 152331_._19_._peg_._130

6. 3-sulfolactate bisulfite-lyase, EC 4.4.1.24
   3-Sulfolactate ⇌ Pyruvate + Sulfite  (cytosol)
   Genes: 152331_._19_._peg_._982

7. S-Adenosyl-L-methionine:L-homocysteine S-methyltransferase, EC 2.1.1.10
   S-Adenosyl-L-methionine + Homocysteine → S-Adenosyl-homocysteine + L-Methionine + H+  (cytosol)
   Genes: 152331_._19_._peg_._923

8. 5-Methyltetrahydropteroyltri-L-glutamate:L-homocysteine S-methyltransferase, EC 2.1.1.14
   Homocysteine + 5-Methyltetrahydropteroyltri-L-glutamate ⇌ L-Methionine + Tetrahydropteroyltri-L-glutamate  (cytosol)
   Genes: 152331_._19_._peg_._473

9. ATP:L-methionine S-adenosyltransferase, EC 2.5.1.6
   H2O + ATP + L-Methionine → Phosphate + PPi + S-Adenosyl-L-methionine + H+  (cytosol)
   Genes: 152331_._19_._peg_._1945

10. 2-keto-4-methylthiobutyrate transamination, EC 2.6.1.5, 2.6.1.57
   L-Glutamate + 4-methylthio 2-oxobutyrate ⇌ 2-Oxoglutarate + L-Methionine  (cytosol)
   Genes: 152331_._19_._peg_._2518

11. O-acetyl-L-homoserine:hydrogen sulfide S-(3-amino-3-carboxypropyl)transferase, EC 2.5.1.49, 4.2.99.10
   H2S + O-Acetyl-L-homoserine → Acetate + Homocysteine  (cytosol)
   Genes: 152331_._19_._peg_._1464

12. 3-Mercaptolactate:NAD+ oxidoreductase, EC 1.1.1.27
   NAD + 3-Mercaptolactate ⇌ NADH + H+ + Mercaptopyruvate  (cytosol)
   Genes: 152331_._19_._peg_._1660 or 152331_._19_._peg_._535 or 152331_._19_._peg_._538 or 152331_._19_._peg_._541

13. Succinyl-CoA:L-homoserine O-succinyltransferase, EC 2.3.1.46
   Succinyl-CoA + L-Homoserine → CoA + O-Succinyl-L-homoserine  (cytosol)
   Genes: 152331_._19_._peg_._1463

14. O4-succinyl-L-homoserine:hydrogen sulfide S-(3-amino-3-carboxypropyl)transferase, EC 2.5.1.-, 2.5.1.48
   H2S + O-Succinyl-L-homoserine → Succinate + Homocysteine  (cytosol)
   Genes: 152331_._19_._peg_._1464

15. O-Succinyl-L-homoserine succinate-lyase (deaminating; 2-oxobutanoate-forming), EC 2.5.1.48, 4.3.1.-
   H2O + O-Succinyl-L-homoserine → NH3 + Succinate + H+ + 2-Oxobutyrate  (cytosol)
   Genes: 152331_._19_._peg_._130

Genes: 152331_._19_._peg_._75, 152331_._19_._peg_._923, 152331_._19_._peg_._1464, 152331_._19_._peg_._473, 152331_._19_._peg_._1945, 152331_._19_._peg_._130, 152331_._19_._peg_._1466, 152331_._19_._peg_._1660, 152331_._19_._peg_._535, 152331_._19_._peg_._538, 152331_._19_._peg_._541, 152331_._19_._peg_._982, 152331_._19_._peg_._2518, 152331_._19_._peg_._1463

Subsystem: Cysteine and methionine metabolism